1262767.0 (lanl/friendlyNets): Glyoxylate and dicarboxylate metabolism
Organism: Catenibacterium sp. CAG:290
4 reactions and 4 genes.
The model file names no subsystems; reactions are grouped by the subsystem or pathway that their identifiers have in BiGG, VMH, KEGG or MetaCyc, so a group may be only a fragment of its pathway.

1. (R)-Glycerate:NAD+ oxidoreductase, EC 1.1.1.60
   NAD + Glycerate ⇌ Tartronate semialdehyde + NADH + H+  (cytosol)
   Genes: CDE28395.1

2. (R)-Glycerate:NADP+ oxidoreductase, EC 1.1.1.60
   NADP + Glycerate ⇌ NADPH + H+ + Tartronate semialdehyde  (cytosol)
   Genes: CDE28395.1

3. (R,R)-tartrate hydro-lyase (oxaloacetate-forming), EC 4.2.1.32
   Tartrate → H2O + Oxaloacetate  (cytosol)
   Genes: CDE27889.1 or CDE27890.1

4. 2-Phosphoglycolate phosphohydrolase, EC 3.1.3.18
   2-Phosphoglycolate + H2O → Glycolate + Phosphate  (cytosol)
   Genes: CDE28151.1